One subsystem of Path2Models BMID000000141065, a genome-scale metabolic model of Enterobacter cloacae EcWSU1: 25 reactions and 50 genes.
The model assigns no subsystems; reactions are grouped by the KEGG pathway of their KEGG reaction, so a group may be only a fragment of its pathway. Arrows are two-way because the pipeline did not curate directions.

1. oxalosuccinate carboxy-lyase (2-oxoglutarate-forming), EC 1.1.1.41, 1.1.1.42, 4.1.1.-
   H(+) + oxalatosuccinate(3-) <=> CO(2) + 2-oxoglutarate  (intracellular)
   Genes: EcWSU1_01732 or MetaCyc_GHCE_1778_MONOMER
   KEGG R00268

2. R00621, EC 1.2.4.2
   2 H(+) + 2-oxoglutarate + Thiamine diphosphate <=> CO(2) + 3-Carboxy-1-hydroxypropyl-ThPP  (intracellular)
   Genes: EcWSU1_01273 or EcWSU1_00732 or EcWSU1_01274
   KEGG R00621

3. R03316, EC 1.2.4.2
   [Dihydrolipoyllysine-residue succinyltransferase] S-succinyldihydrolipoyllysine + Thiamine diphosphate <=> 3-Carboxy-1-hydroxypropyl-ThPP + Enzyme N6-(lipoyl)lysine  (intracellular)
   Genes: EcWSU1_01273 or EcWSU1_00732 or EcWSU1_01274
   KEGG R03316

4. R03270, EC 1.2.4.1
   H(+) + [Dihydrolipoyllysine-residue acetyltransferase] S-acetyldihydrolipoyllysine + Thiamine diphosphate <=> 2-Hydroxyethyl-ThPP + Enzyme N6-(lipoyl)lysine  (intracellular)
   Genes: EcWSU1_00730 or EcWSU1_00731 or EcWSU1_00732
   KEGG R03270

5. pyruvate:thiamin diphosphate acetaldehydetransferase (decarboxylating), EC 1.2.4.1, 2.2.1.6, 4.1.1.1
   H(+) + H(+) + pyruvate + Thiamine diphosphate <=> CO(2) + 2-Hydroxyethyl-ThPP  (intracellular)
   Genes: EcWSU1_00730 or EcWSU1_00032 or EcWSU1_00033 or EcWSU1_00691 or EcWSU1_00692 or EcWSU1_01149 or EcWSU1_04399 or EcWSU1_04400 or EcWSU1_00731 or EcWSU1_00732 or MetaCyc_GHCE_751_MONOMER or MetaCyc_GHCE_1495_MONOMER
   KEGG R00014

6. ATP:oxaloacetate carboxy-lyase (transphosphorylating;phosphoenolpyruvate-forming), EC 4.1.1.49
   CO(2) + ADP + phosphoenolpyruvate <=> ATP + oxaloacetate  (intracellular)
   Genes: EcWSU1_04189 or EcWSU1_04416 or MetaCyc_GHCE_4277_MONOMER or MetaCyc_GHCE_4520_MONOMER
   KEGG R00341

7. acetyl-CoA:oxaloacetate C-acetyltransferase (thioester-hydrolysing), EC 2.3.3.1, 2.3.3.3, 4.1.3.7
   H2O + acetyl-CoA(4-) + oxaloacetate <=> H(+) + CoA + citrate  (intracellular)
   Genes: EcWSU1_01268 or EcWSU1_03766 or EcWSU1_03767 or EcWSU1_03768 or MetaCyc_GHCE_1305_MONOMER
   KEGG R00351

8. citrate hydro-lyase (cis-aconitate-forming), EC 4.2.1.3, 4.2.1.4
   H2O + cis-aconitate(3-) <=> citrate  (intracellular)
   Genes: EcWSU1_00735 or EcWSU1_02505 or MetaCyc_GHCE_756_MONOMER or MetaCyc_GHCE_2554_MONOMER
   KEGG R01325

9. acetyl-CoA:oxaloacetate C-acetyltransferase [(pro-S)-carboxymethyl-forming, ADP-phosphorylating], EC 2.3.3.8, 4.1.3.6
   CoA + citrate + ATP <=> acetyl-CoA(4-) + oxaloacetate + ADP + phosphate  (intracellular)
   Genes: EcWSU1_01268 or EcWSU1_03766 or EcWSU1_03767 or EcWSU1_03768
   KEGG R00352

10. acetyl-CoA:enzyme N6-(dihydrolipoyl)lysine S-acetyltransferase, EC 2.3.1.12
   dihydrolipoylprotein + acetyl-CoA(4-) <=> CoA + [Dihydrolipoyllysine-residue acetyltransferase] S-acetyldihydrolipoyllysine  (intracellular)
   Genes: EcWSU1_00731 or EcWSU1_00730 or EcWSU1_00732
   KEGG R02569

11. pyruvate:ferredoxin 2-oxidoreductase (CoA-acetylating), EC 1.2.7.-, 1.2.7.1
   H(+) + CO(2) + reduced ferredoxin + acetyl-CoA(4-) <=> CoA + oxidized ferredoxin + pyruvate  (intracellular)
   Genes: EcWSU1_00730 or EcWSU1_00731 or EcWSU1_00732 or EcWSU1_01381 or EcWSU1_01489 or EcWSU1_03926 or EcWSU1_02410
   KEGG R01196

12. 2-oxoglutarate:ferredoxin oxidoreductase (decarboxylating), EC 1.2.7.3
   2 H(+) + CO(2) + 2 reduced ferredoxin + succinyl-CoA(5-) <=> CoA + 2 oxidized ferredoxin + 2-oxoglutarate  (intracellular)
   Genes: EcWSU1_00732 or EcWSU1_01273 or EcWSU1_01274
   KEGG R01197

13. Isocitrate:NAD+ oxidoreductase (decarboxylating), EC 1.1.1.286, 1.1.1.41
   NAD(+) + isocitrate(3-) <=> NADH(2-) + CO(2) + 2-oxoglutarate  (intracellular)
   Genes: EcWSU1_01732
   KEGG R00709

14. GTP:oxaloacetate carboxy-lyase (adding GTP;phosphoenolpyruvate-forming), EC 4.1.1.32
   H(+) + oxaloacetate + GTP <=> CO(2) + GDP(2-) + phosphoenolpyruvate  (intracellular)
   Genes: EcWSU1_04189 or EcWSU1_04416 or MetaCyc_GHCE_4277_MONOMER or MetaCyc_GHCE_4520_MONOMER
   KEGG R00431

15. ITP:oxaloacetate carboxy-lyase (adding ITP; phosphoenolpyruvate-forming), EC 4.1.1.32, 4.1.1.49
   H(+) + CO(2) + phosphoenolpyruvate + IDP <=> ITP(3-) + oxaloacetate  (intracellular)
   Genes: EcWSU1_04189 or EcWSU1_04416
   KEGG R00726

16. Succinate:CoA ligase (IDP-forming), EC 6.2.1.4
   H(+) + phosphate + IDP + succinyl-CoA(5-) <=> CoA + succinate(2-) + ITP(3-)  (intracellular)
   Genes: EcWSU1_01275 or EcWSU1_01276
   KEGG R00727

17. Succinate:CoA ligase (ADP-forming), EC 6.2.1.4, 6.2.1.5
   ADP + phosphate + succinyl-CoA(5-) <=> CoA + succinate(2-) + ATP  (intracellular)
   Genes: EcWSU1_01275 or EcWSU1_01276
   KEGG R00405

18. Succinate:CoA ligase (GDP-forming), EC 6.2.1.4
   H(+) + CoA + succinate(2-) + GTP <=> GDP(2-) + phosphate + succinyl-CoA(5-)  (intracellular)
   Genes: EcWSU1_01275 or EcWSU1_01276
   KEGG R00432

19. succinyl-CoA:enzyme N6-(dihydrolipoyl)lysine S-succinyltransferase, EC 2.3.1.61
   dihydrolipoylprotein + succinyl-CoA(5-) <=> CoA + [Dihydrolipoyllysine-residue succinyltransferase] S-succinyldihydrolipoyllysine  (intracellular)
   Genes: EcWSU1_01274 or EcWSU1_00732 or EcWSU1_01273
   KEGG R02570

20. Succinate:ubiquinone oxidoreductase, EC 1.3.5.1
   succinate(2-) + Ubiquinone <=> Ubiquinol + fumarate(2-)  (intracellular)
   Genes: EcWSU1_00356 or EcWSU1_00357 or EcWSU1_00358 or EcWSU1_00359 or EcWSU1_01269 or EcWSU1_01270 or EcWSU1_01271 or EcWSU1_01272 or EcWSU1_02908
   KEGG R02164

21. (S)-malate hydro-lyase (fumarate-forming), EC 4.2.1.2
   H2O + fumarate(2-) <=> (S)-malate  (intracellular)
   Genes: EcWSU1_01939 or EcWSU1_01940 or EcWSU1_02911 or MetaCyc_GHCE_1987_MONOMER or MetaCyc_GHCE_1988_MONOMER
   KEGG R01082

22. (S)-malate:NAD+ oxidoreductase, EC 1.1.1.299, 1.1.1.37, 1.1.1.38
   H(+) + NADH(2-) + oxaloacetate <=> NAD(+) + (S)-malate  (intracellular)
   Genes: EcWSU1_04040
   KEGG R00342

23. enzyme N6-(dihydrolipoyl)lysine:NAD+ oxidoreductase, EC 1.8.1.4
   H(+) + NADH(2-) + Enzyme N6-(lipoyl)lysine <=> dihydrolipoylprotein + NAD(+)  (intracellular)
   Genes: EcWSU1_00732 or EcWSU1_01273 or EcWSU1_01274 or EcWSU1_00730 or EcWSU1_00731
   KEGG R07618

24. Isocitrate:NADP+ oxidoreductase, EC 1.1.1.42
   H(+) + oxalatosuccinate(3-) + NADPH <=> NADP(+) + isocitrate(3-)  (intracellular)
   Genes: EcWSU1_01732
   KEGG R01899

25. isocitrate hydro-lyase (cis-aconitate-forming), EC 4.2.1.3
   H2O + cis-aconitate(3-) <=> isocitrate(3-)  (intracellular)
   Genes: EcWSU1_00735 or EcWSU1_02505
   KEGG R01900

Subsystem: Citrate cycle (TCA cycle)